Phosphatidylethanolamine Biosynthesis PE(18:0/18:1(11Z)) (SMP0071734, PW072750)

Organism: Arabidopsis thaliana
Category: Metabolite Pathway / Metabolic

Description:
Phosphatidylethanolamines (PE) are a class of phospholipids that incorporate a phosphoric acid headgroup into a diacylglycerol backbone. They are the second most abundant phospholipid in eukaryotic cell membranes, and contrary to phosphatidylcholine, it is concentrated with phosphatidylserine in the cell membrane's inner leaflet. In Arabidopsis thaliana, there exist two phosphatidylethanolamine biosynthesis pathways. The first pathway consists of mainly enzymes localized to either the cytosol or the cell membrane. Cell membrane-localized enzymes in this pathway are not drawn as such for clarity. Instead, they are indicated with a dark green colour and appear to be free floating in the cytosol. This first pathway begins with serine decarboxylase catalyzing the biosynthesis of ethanolamine from serine. It requires pyridoxal 5'-phosphate as a cofactor. Next, choline/ethanolamine kinase, localized to the cell membrane, catalyzes the conversion of ethanolamine to phosphoethanolamine. Then ethanolamine-phosphate cytidylyltransferase, localized to the mitochondria outer membrane, catalyzes the conversion of phosphoethanolamine to CDP-ethanolamine. Last, choline/ethanolaminephosphotransferase, localized to the cell membrane, catalyzes phosphatidylethanolamine CDP-ethanolamine, respectively. The second pathway consists of mainly enzymes localized to the endoplasmic reticulum membrane (also depicted in dark green in the image. Beginning in the cytosol, glycerol-3-phosphate dehydrogenase [NAD(+)] catalyzes the interconversion of glycerone phosphate (from glycolysis) and glycerol 3-phosphate. After glycerol 3-phosphate enters the endoplasmic reticulum, glycerol-3-phosphate acyltransferase esterifies the acyl-group from acyl-CoA to the sn-1 position of glycerol-3-phosphate. Third, 1-acyl-sn-glycerol-3-phosphate acyltransferase 2 catalyzes the conversion of lysophosphatidic acid (LPA or 1-acyl-sn-glycerol 3-phosphate) into phosphatidic acid (PA or 1,2-diacyl-sn-glycerol 3-phosphate) by incorporating an acyl moiety at the 2nd position. Fourth, phosphatidate cytidylyltransferase catalyzes the conversion of a 1,2-diacyl-sn-glycerol 3-phosphate into a CDP-diacylglycerol. It requires a magnesium ion as a cofactor. Fifth, CDP-diacylglycerol--serine O-phosphatidyltransferase catalyzes the synthesis of phosphatidylserine from L-serine and a CDP-diacylglycerol. Last, phosphatidylserine decarboxylase catalyzes the formation of phosphatidylethanolamine from phosphatidylserine. It requires pyruvate as a cofactor.

Proteins:
choline/ethanolamine kinase (CK1, Q9M9H6); serine decarboxylase (EMB1075, Q9MA74); phospholipase D alpha (PLDALPHA1, Q38882); phosphatidylserine decarboxylase proenzyme 3 (PSD3, A4GNA8); non-specific phospholipase C4 (NPC4, Q9SRQ7); choline/ethanolaminephosphotransferase 1 (AAPT1, O82567); ethanolamine-phosphate cytidylyltransferase (PECT1, Q9ZVI9); CDP-diacylglycerol--serine O-phosphatidyltransferase (PSS1, F4HXY7); 1-acyl-sn-glycerol-3-phosphate acyltransferase 2 (LPAT2, Q8LG50); phosphatidate cytidylyltransferase 1 (CDS1, O04928); glycerol-3-phosphate dehydrogenase [NAD(+)] (GPDHC1, O22216); glycerol-3-phosphate acyltransferase 1 (GPAT1, Q9SHJ5)

Metabolites:
Adenosine diphosphate; Adenosine triphosphate; CDP-DG(18:0/18:1(11Z)); CDP-Ethanolamine; Carbon dioxide; Coenzyme A; Cytidine monophosphate; Cytidine triphosphate; DG(18:0/18:1(11Z)/0:0); Dihydroxyacetone phosphate; Ethanolamine; Glycerol 3-phosphate; Hydrogen Ion; L-Serine; LPA(18:0/0:0); NAD; NADH; O-Phosphoethanolamine; PA(18:0/18:1(11Z)); PE(18:0/18:1(11Z)); PS(18:0/18:1(11Z)); Pyrophosphate; Stearoyl-CoA; Water; cis-Vaccenoyl-CoA

Reactions:
1. Hydrogen Ion + L-Serine => Ethanolamine + Carbon dioxide; catalysed by serine decarboxylase (EMB1075); EC 4.1.1.-
2. Ethanolamine + Adenosine triphosphate => Adenosine diphosphate + Hydrogen Ion + O-Phosphoethanolamine; catalysed by choline/ethanolamine kinase (CK1); EC 2.7.1.82
3. Cytidine triphosphate + O-Phosphoethanolamine => CDP-Ethanolamine + Pyrophosphate; catalysed by ethanolamine-phosphate cytidylyltransferase (PECT1); EC 2.7.7.14
4. NADH + Dihydroxyacetone phosphate + Hydrogen Ion <=> NAD + Glycerol 3-phosphate; catalysed by glycerol-3-phosphate dehydrogenase [NAD(+)] (GPDHC1); EC 1.1.1.8
5. Transport: Glycerol 3-phosphate [Cytosol] => Glycerol 3-phosphate [Endoplasmic Reticulum]
6. Stearoyl-CoA + Glycerol 3-phosphate => Coenzyme A + LPA(18:0/0:0); catalysed by glycerol-3-phosphate acyltransferase 1 (GPAT1)
7. LPA(18:0/0:0) + cis-Vaccenoyl-CoA => Coenzyme A + PA(18:0/18:1(11Z)); catalysed by 1-acyl-sn-glycerol-3-phosphate acyltransferase 2 (LPAT2)
8. Cytidine triphosphate + PA(18:0/18:1(11Z)) => CDP-DG(18:0/18:1(11Z)) + Pyrophosphate; catalysed by phosphatidate cytidylyltransferase 1 (CDS1)
9. L-Serine + CDP-DG(18:0/18:1(11Z)) => Cytidine monophosphate + PS(18:0/18:1(11Z)); catalysed by CDP-diacylglycerol--serine O-phosphatidyltransferase (PSS1)
10. PS(18:0/18:1(11Z)) => Carbon dioxide + PE(18:0/18:1(11Z)); catalysed by phosphatidylserine decarboxylase proenzyme 3 (PSD3)
11. Transport: PE(18:0/18:1(11Z)) [Endoplasmic Reticulum] => PE(18:0/18:1(11Z)) [Cytosol]
12. Water + PE(18:0/18:1(11Z)) => Ethanolamine + PA(18:0/18:1(11Z)); catalysed by phospholipase D alpha (PLDALPHA1)
13. Water + PE(18:0/18:1(11Z)) => DG(18:0/18:1(11Z)/0:0) + O-Phosphoethanolamine; catalysed by non-specific phospholipase C4 (NPC4)
14. CDP-Ethanolamine + DG(18:0/18:1(11Z)/0:0) => Cytidine monophosphate + PE(18:0/18:1(11Z)); catalysed by choline/ethanolaminephosphotransferase 1 (AAPT1)

Linked pathways:
Phosphatidylcholine Biosynthesis via O-Phosphoethanolamine; Glycolysis via Dihydroxyacetone phosphate

References:
PMID 21554450, PMID 15772283, PMID 22791820, PMID 23995083, PMID 15147879, PMID 11130712, PMID 27862469, PMID 14593172